One carbon pool by folate in Collinsella sp. TF06-26
Subsystem of 2018038.0 (lanl/friendlyNets), a genome-scale metabolic model of Collinsella sp. TF06-26. It holds 9 reactions and 8 genes.
The model file names no subsystems; reactions are grouped by the subsystem or pathway that their identifiers have in BiGG, VMH, KEGG or MetaCyc, so a group may be only a fragment of its pathway.

- NADP + 5-Methyltetrahydrofolate ⇌ NADPH + 5-10-Methylenetetrahydrofolate + H+ in the cytosol. 5-methyltetrahydrofolate:NADP+ oxidoreductase (EC 1.5.1.20), encoded by WP_089571667.1 or WP_089573170.1.
- NADP + 5-10-Methylenetetrahydrofolate ⇌ 5-10-Methenyltetrahydrofolate + NADPH in the cytosol. 5,10-methylenetetrahydrofolate:NADP+ oxidoreductase (EC 1.5.1.5), encoded by WP_089572134.1.
- H2O + 5-10-Methenyltetrahydrofolate ⇌ H+ + 10-Formyltetrahydrofolate in the cytosol. 5,10-Methenyltetrahydrofolate 5-hydrolase(decyclizing) (EC 3.5.4.9), encoded by WP_089572134.1.
- NH3 + 5-10-Methenyltetrahydrofolate → 5-Formiminotetrahydrofolate + 2 H+ in the cytosol. 5-Formiminotetrahydrofolate ammonia-lyase (cyclizing) (EC 4.3.1.4), encoded by WP_158551156.1.
- N-Formyl-GAR + 2 H+ + Tetrahydrofolate ⇌ GAR + H2O + 5-10-Methenyltetrahydrofolate in the cytosol. rxn03005 (EC 2.1.2.2), encoded by WP_089572615.1.
- 5-Formyltetrahydrofolate + ATP → ADP + Phosphate + 5-10-Methenyltetrahydrofolate in the cytosol. 5-Formyltetrahydrofolate cyclo-ligase (ADP-forming) (EC 6.3.3.2), encoded by WP_089572738.1.
- Tetrahydrofolate + ATP + Formate → ADP + Phosphate + 10-Formyltetrahydrofolate in the cytosol. Formate:tetrahydrofolate ligase (ADP-forming) (EC 6.3.4.3), encoded by WP_089572156.1.
- NADP + Tetrahydrofolate ⇌ NADPH + H+ + Dihydrofolate in the cytosol. 5,6,7,8-Tetrahydrofolate:NADP+ oxidoreductase (EC 1.5.1.3), encoded by WP_089571710.1.
- Dihydrofolate + NADP ⇌ Folate + NADPH + H+ in the cytosol. Dihydrofolate:NADP+ oxidoreductase (EC 1.5.1.3), encoded by WP_089571710.1.